One subsystem of KBase model GCF_000832305.1, a genome-scale metabolic model of Cupriavidus basilensis: 10 reactions and 24 genes.
The model file names no subsystems; reactions are grouped by the subsystem or pathway that their identifiers have in BiGG, VMH, KEGG or MetaCyc, so a group may be only a fragment of its pathway.

- NADP + (S)-3-Hydroxybutyryl-CoA <-> NADPH + H+ + Acetoacetyl-CoA in the cytosol. (S)-3-Hydroxybutanoyl-CoA:NADP+ oxidoreductase (EC 1.1.1.157), encoded by RR42_RS01610 and RR42_RS24305 and RR42_RS33580.
- NADH + O2 + H+ + Benzoate -> NAD + cis-1,2-dihydroxybenzoate in the cytosol. benzoate 1,2-dioxygenase (EC 1.14.12.10), encoded by RR42_RS23495 or RR42_RS23500.
- NAD + cis-1,2-dihydroxybenzoate -> NADH + CO2 + Catechol in the cytosol. (1R,6S)-1,6-dihydroxycyclohexa-2,4-diene-1-carboxylate:NAD+ oxidoreductase (decarboxylating) (EC 1.3.1.25), encoded by RR42_RS23485.
- O2 + Catechol -> 2 H+ + cis,cis-Muconate in the cytosol. Catechol:oxygen 1,2-oxidoreductase(decyclizing) (EC 1.13.11.1), encoded by RR42_RS23505 and RR42_RS32880.
- O2 + Protocatechuate -> 2 H+ + 3-Carboxy-cis,cis-muconate in the cytosol. Protocatechuate:oxygen 3,4-oxidoreductase (decyclizing) (EC 1.13.11.3), encoded by RR42_RS32060 or RR42_RS32065.
- 4-Carboxymuconolactone <-> H+ + 3-Carboxy-cis,cis-muconate in the cytosol. 2-Carboxy-2,5-dihydro-5-oxofuran-2-acetate lyase (decyclizing) (EC 5.5.1.2), encoded by RR42_RS32055 and RR42_RS25850.
- H+ + 4-Carboxymuconolactone -> CO2 + 3-oxoadipate-enol-lactone in the cytosol. 4-Carboxymuconolactone carboxy-lyase (EC 4.1.1.44), encoded by RR42_RS02890 and RR42_RS32050.
- H2O + 3-oxoadipate-enol-lactone -> H+ + 3-Oxoadipate in the cytosol. 4-Carboxymethylbut-3-en-4-olide enol-lactonohydrolase (EC 3.1.1.24), encoded by RR42_RS21850 and RR42_RS32050 and RR42_RS10690 and RR42_RS10565 and RR42_RS30700.
- 2-Hydroxymuconate -> 4-Oxalocrotonate in the cytosol. 4-oxalocrotonate tautomerase (EC 5.3.2.-, 5.3.2.6), encoded by RR42_RS34075 and RR42_RS32635 and RR42_RS11545 and RR42_RS25170 and RR42_RS25265 and RR42_RS31690.
- NADPH + O2 + H+ + Benzoate -> NADP + cis-1,2-dihydroxybenzoate in the cytosol. rxn03898 (EC 1.14.12.10), encoded by RR42_RS23495 or RR42_RS23500.

Genes: RR42_RS01610, RR42_RS24305, RR42_RS33580, RR42_RS23485, RR42_RS23505, RR42_RS32880, RR42_RS23495, RR42_RS23500, RR42_RS32060, RR42_RS32065, RR42_RS02890, RR42_RS32050, RR42_RS32055, RR42_RS25850, RR42_RS21850, RR42_RS10690, RR42_RS10565, RR42_RS30700, RR42_RS34075, RR42_RS32635, RR42_RS11545, RR42_RS25170, RR42_RS25265, RR42_RS31690

Subsystem: Benzoate degradation